A KEGG organism pathway
Organism: Enterococcus faecalis 7L76 (Prokaryotes > Bacteria > Bacilli > Enterococcus)
Projected from a reference pathway through KEGG orthologs, so not all of it need apply to this organism.

## Reaction sequence 1
(1) UMP <=> UDP. ATP + UMP <=> ADP + UDP (R00158, EC 2.7.4.22). Catalysed by uridylate kinase: ENT_16100.
(2) UDP <=> UTP. ATP + UDP <=> ADP + UTP (R00156, EC 2.7.4.6). Catalysed by nucleoside-diphosphate kinase: ENT_30610.
(3) UTP => CTP. ATP + UTP + Ammonia <=> ADP + Orthophosphate + CTP (R00571, EC 6.3.4.2). Catalysed by CTP synthase: ENT_05720. Alternatively: ATP + UTP + L-Glutamine + H2O <=> ADP + Orthophosphate + CTP + L-Glutamate (R00573, EC 6.3.4.2). Catalysed by CTP synthase: ENT_05720.
(4) CTP <=> CDP. ATP + CDP <=> ADP + CTP (R00570, EC 2.7.4.6). Catalysed by nucleoside-diphosphate kinase: ENT_30610.

## Reaction sequence 2
(1) ADP => dADP. dADP + Thioredoxin disulfide + H2O <=> Thioredoxin + ADP (R02017, EC 1.17.4.1). Catalysed by ribonucleoside-diphosphate reductase beta chain: ENT_25200.
(2) dADP <=> dATP. ATP + dADP <=> ADP + dATP (R01137, EC 2.7.4.6). Catalysed by nucleoside-diphosphate kinase: ENT_30610.
(3) New starting compound: GDP => dGDP. dGDP + Thioredoxin disulfide + H2O <=> GDP + Thioredoxin (R02019, EC 1.17.4.1). Catalysed by ribonucleoside-diphosphate reductase beta chain: ENT_25200.
(4) dGDP <=> dGTP. ATP + dGDP <=> ADP + dGTP (R01857, EC 2.7.4.6). Catalysed by nucleoside-diphosphate kinase: ENT_30610.
(5) New starting compound: CDP => dCDP. dCDP + Thioredoxin disulfide + H2O <=> Thioredoxin + CDP (R02024, EC 1.17.4.1). Catalysed by ribonucleoside-diphosphate reductase beta chain: ENT_25200.
(6) dCDP <=> dCTP. ATP + dCDP <=> ADP + dCTP (R02326, EC 2.7.4.6). Catalysed by nucleoside-diphosphate kinase: ENT_30610.
(7) New starting compound: UDP <=> dUDP. dUDP + Thioredoxin disulfide + H2O <=> Thioredoxin + UDP (R02018, EC 1.17.4.1). Catalysed by ribonucleoside-diphosphate reductase beta chain: ENT_25200.
(8) dUDP <=> dUTP. ATP + dUDP <=> ADP + dUTP (R02331, EC 2.7.4.6). Catalysed by nucleoside-diphosphate kinase: ENT_30610.

## Reaction sequence 3 (genes listed for only part of it)
(1) UDP <=> dUDP. Reaction R02018 (ENT_25200), as in step 7 of reaction sequence 2.
(2) dUDP <=> dUTP. Reaction R02331 (ENT_30610), as in step 8 of reaction sequence 2.
(3) dUTP => dUMP. dUTP + H2O <=> dUMP + Diphosphate (R02100, EC 3.6.1.23). Catalysed by dUTP diphosphatase: ENT_00980.
(4) dUMP => dTMP. dUMP + 5,10-Methylenetetrahydrofolate <=> Dihydrofolate + dTMP (R02101, EC 2.1.1.45). Catalysed by thymidylate synthase: ENT_09670.
(5) dTMP => dTDP. Reaction R02094. No gene is listed for this step.
(6) dTDP <=> dTTP. ATP + dTDP <=> ADP + dTTP (R02093, EC 2.7.4.6). Catalysed by nucleoside-diphosphate kinase: ENT_30610.

## Reaction sequence 4 (genes listed for only part of it)
(1) IMP => N6-(1,2-Dicarboxyethyl)-AMP. Reaction R01135. No gene is listed for this step.
(2) N6-(1,2-Dicarboxyethyl)-AMP => AMP. N6-(1,2-Dicarboxyethyl)-AMP <=> Fumarate + AMP (R01083, EC 4.3.2.2). Catalysed by adenylosuccinate lyase: ENT_15350.
(3) AMP <=> ADP. ATP + AMP <=> 2 ADP (R00127, EC 2.7.4.3). Catalysed by adenylate kinase: ENT_02940.
(4) ADP <=> ATP. ATP + NDP <=> ADP + Nucleoside triphosphate (R00331, EC 2.7.4.6). Catalysed by nucleoside-diphosphate kinase: ENT_30610.

## Reaction sequence 5 (genes listed for only part of it)
(1) IMP => Xanthosine 5'-phosphate. IMP + NAD+ + H2O <=> Xanthosine 5'-phosphate + NADH + H+ (R01130, EC 1.1.1.205). Catalysed by IMP dehydrogenase: ENT_00150.
(2) Xanthosine 5'-phosphate => GMP. Reaction R01230 or R01231. No gene is listed for this step.
(3) GMP <=> GDP. ATP + GMP <=> ADP + GDP (R00332, EC 2.7.4.8). Catalysed by guanylate kinase: ENT_17730, ENT_28710.
(4) GDP <=> GTP. ATP + GDP <=> ADP + GTP (R00330, EC 2.7.4.6). Catalysed by nucleoside-diphosphate kinase: ENT_30610.

## Reaction sequence 6 (genes listed for only part of it)
(1) GMP => Guanosine. Reaction R01227. No gene is listed for this step.
(2) Guanosine <=> Guanine. Guanosine + Orthophosphate <=> Guanine + alpha-D-Ribose 1-phosphate (R02147, EC 2.4.2.1). Catalysed by purine-nucleoside phosphorylase: ENT_02560; purine-nucleoside phosphorylase: ENT_02570.
(3) Guanine => Xanthine. Guanine + H2O <=> Xanthine + Ammonia (R01676, EC 3.5.4.3). Catalysed by guanine deaminase: ENT_16430.
(4) Xanthine => Urate. Reaction R02103 or R02107. No gene is listed for this step.

## Further reactions
  Adenosine => Inosine. Adenosine + H2O <=> Inosine + Ammonia (R01560, EC 3.5.4.4). Catalysed by adenosine deaminase: ENT_02440.
  Inosine <=> Hypoxanthine. Inosine + Orthophosphate <=> Hypoxanthine + alpha-D-Ribose 1-phosphate (R01863, EC 2.4.2.1). Catalysed by purine-nucleoside phosphorylase: ENT_02560; purine-nucleoside phosphorylase: ENT_02570.
  Adenine <=> AMP. AMP + Diphosphate <=> Adenine + 5-Phospho-alpha-D-ribose 1-diphosphate (R00190, EC 2.4.2.7). Catalysed by adenine phosphoribosyltransferase: ENT_10960.
  Adenine => Hypoxanthine. Adenine + H2O <=> Hypoxanthine + Ammonia (R01244, EC 3.5.4.2). Catalysed by adenine deaminase: ENT_06520.
  Hypoxanthine => IMP. IMP + Diphosphate <=> Hypoxanthine + 5-Phospho-alpha-D-ribose 1-diphosphate (R01132, EC 2.4.2.8). Catalysed by hypoxanthine phosphoribosyltransferase: ENT_03290.
  GMP => IMP. IMP + Ammonia + NADP+ <=> GMP + NADPH + H+ (R01134, EC 1.7.1.7). Catalysed by GMP reductase: ENT_16410.
  dGTP => Deoxyguanosine. dGTP + H2O <=> Deoxyguanosine + Triphosphate (R01856, EC 3.1.5.1). Catalysed by dGTPase: ENT_12990.
  Deoxyguanosine <=> Guanine. Deoxyguanosine + Orthophosphate <=> Guanine + 2-Deoxy-D-ribose 1-phosphate (R01969, EC 2.4.2.1). Catalysed by purine-nucleoside phosphorylase: ENT_02560; purine-nucleoside phosphorylase: ENT_02570.
  Guanine => GMP. GMP + Diphosphate <=> Guanine + 5-Phospho-alpha-D-ribose 1-diphosphate (R01229, EC 2.4.2.8). Catalysed by hypoxanthine phosphoribosyltransferase: ENT_03290.
  dGMP <=> dGDP. ATP + dGMP <=> ADP + dGDP (R02090, EC 2.7.4.8). Catalysed by guanylate kinase: ENT_17730, ENT_28710.
  Uracil => UMP. UMP + Diphosphate <=> Uracil + 5-Phospho-alpha-D-ribose 1-diphosphate (R00966, EC 2.4.2.9). Catalysed by uracil phosphoribosyltransferase: ENT_17280; pyrimidine operon attenuation protein / uracil phosphoribosyltransferase: ENT_11290.
  Uridine => UMP. ATP + Uridine <=> ADP + UMP (R00964, EC 2.7.1.48). Catalysed by uridine kinase: ENT_22670.
  Uridine => UMP. GTP + Uridine <=> GDP + UMP (R00968, EC 2.7.1.48). Catalysed by uridine kinase: ENT_22670.
  Uridine <=> Uracil. Uridine + Orthophosphate <=> Uracil + alpha-D-Ribose 1-phosphate (R01876, EC 2.4.2.2). Catalysed by pyrimidine-nucleoside phosphorylase: ENT_02460.
  Cytidine => CMP. ATP + Cytidine <=> ADP + CMP (R00513, EC 2.7.1.48). Catalysed by uridine kinase: ENT_22670.
  CMP <=> CDP. ATP + CMP <=> ADP + CDP (R00512, EC 2.7.4.25). Catalysed by CMP/dCMP kinase: ENT_09380.
  Cytidine => CMP. GTP + Cytidine <=> GDP + CMP (R00517, EC 2.7.1.48). Catalysed by uridine kinase: ENT_22670.
  Cytidine => Uridine. Cytidine + H2O <=> Uridine + Ammonia (R01878, EC 3.5.4.5). Catalysed by cytidine deaminase: ENT_02480.
  Cytidine <=> Cytosine. Cytidine + Orthophosphate <=> Cytosine + alpha-D-Ribose 1-phosphate (R02296, EC 2.4.2.2). Catalysed by pyrimidine-nucleoside phosphorylase: ENT_02460.
  dCMP => dUMP. dCMP + H2O <=> dUMP + Ammonia (R01663, EC 3.5.4.12). Catalysed by dCMP deaminase: ENT_16610.
  Deoxyuridine => dUMP. ATP + Deoxyuridine <=> ADP + dUMP (R02099, EC 2.7.1.21). Catalysed by thymidine kinase: ENT_17330.
  dCMP <=> dCDP. ATP + dCMP <=> ADP + dCDP (R01665, EC 2.7.4.25). Catalysed by CMP/dCMP kinase: ENT_09380.
  Deoxycytidine => Deoxyuridine. Deoxycytidine + H2O <=> Deoxyuridine + Ammonia (R02485, EC 3.5.4.5). Catalysed by cytidine deaminase: ENT_02480.
  Thymidine => dTMP. ATP + Thymidine <=> ADP + dTMP (R01567, EC 2.7.1.21). Catalysed by thymidine kinase: ENT_17330.
  Thymidine <=> Thymine. Thymidine + Orthophosphate <=> Thymine + 2-Deoxy-D-ribose 1-phosphate (R01570, EC 2.4.2.2). Catalysed by pyrimidine-nucleoside phosphorylase: ENT_02460.
  dTTP => dTMP. dTTP + H2O <=> dTMP + Diphosphate (R11323, EC 3.6.1.-). Catalysed by nucleoside triphosphate pyrophosphatase: ENT_29070.
  Adenosine <=> Adenine. Adenosine + Orthophosphate <=> Adenine + alpha-D-Ribose 1-phosphate (R01561, EC 2.4.2.1). Catalysed by purine-nucleoside phosphorylase: ENT_02560; purine-nucleoside phosphorylase: ENT_02570.
  Xanthine => Xanthosine 5'-phosphate. Xanthosine 5'-phosphate + Diphosphate <=> Xanthine + 5-Phospho-alpha-D-ribose 1-diphosphate (R02142, EC 2.4.2.8). Catalysed by hypoxanthine phosphoribosyltransferase: ENT_03290.
  Xanthosine <=> Xanthine. Xanthosine + Orthophosphate <=> Xanthine + alpha-D-Ribose 1-phosphate (R02297, EC 2.4.2.1). Catalysed by purine-nucleoside phosphorylase: ENT_02560; purine-nucleoside phosphorylase: ENT_02570.
  UTP => UMP. UTP + H2O <=> UMP + Diphosphate (R00662, EC 3.6.1.-). Catalysed by nucleoside triphosphate pyrophosphatase: ENT_29070.
  CTP => CMP. CTP + H2O <=> CMP + Diphosphate (R00515, EC 3.6.1.-). Catalysed by nucleoside triphosphate pyrophosphatase: ENT_29070.
  XTP => Xanthosine 5'-phosphate. XTP + H2O <=> Xanthosine 5'-phosphate + Diphosphate (R02720, EC 3.6.1.66). Catalysed by XTP/dITP diphosphohydrolase: ENT_30080.
  dIDP <=> dITP. ATP + dIDP <=> ADP + dITP (R03530, EC 2.7.4.6). Catalysed by nucleoside-diphosphate kinase: ENT_30610.
  dITP => 2'-Deoxyinosine 5'-phosphate. dITP + H2O <=> 2'-Deoxyinosine 5'-phosphate + Diphosphate (R03531, EC 3.6.1.66). Catalysed by XTP/dITP diphosphohydrolase: ENT_30080.
  Deoxyinosine <=> Hypoxanthine. Deoxyinosine + Orthophosphate <=> Hypoxanthine + 2-Deoxy-D-ribose 1-phosphate (R02748, EC 2.4.2.1). Catalysed by purine-nucleoside phosphorylase: ENT_02560; purine-nucleoside phosphorylase: ENT_02570.
  IDP <=> ITP. ATP + IDP <=> ADP + ITP (R00722, EC 2.7.4.6). Catalysed by nucleoside-diphosphate kinase: ENT_30610.
  dAMP <=> dADP. ATP + dAMP <=> ADP + dADP (R01547, EC 2.7.4.3). Catalysed by adenylate kinase: ENT_02940.
  Deoxyadenosine => Deoxyinosine. Deoxyadenosine + H2O <=> Deoxyinosine + Ammonia (R02556, EC 3.5.4.4). Catalysed by adenosine deaminase: ENT_02440.
  Deoxyadenosine <=> Adenine. Deoxyadenosine + Orthophosphate <=> Adenine + 2-Deoxy-D-ribose 1-phosphate (R02557, EC 2.4.2.1). Catalysed by purine-nucleoside phosphorylase: ENT_02560; purine-nucleoside phosphorylase: ENT_02570.

This pathway is Nucleotide metabolism - Enterococcus faecalis 7L76.
KEGG pathway ene01232
Class: Pathway map

## Modules complete in this genome
  Pyrimidine ribonucleotide biosynthesis, UMP => UDP/UTP,CDP/CTP (M00052)
